One subsystem of SRR9205974.asm1 (Gibbons-Lab/2021_microbiome_course_data), a genome-scale metabolic model of an organism or community that the file does not name: 136 reactions and 141 genes.
The model file names no subsystems; reactions are grouped by the subsystem or pathway that their identifiers have in BiGG, VMH, KEGG or MetaCyc, so a group may be only a fragment of its pathway.

1. 4-amino-4-deoxychorismate synthase, EC 2.6.1.85
   Chorismate + L-Glutamine → 4-amino-4-deoxychorismate + L-Glutamate  (cytosol)
   Genes: k141_1258_174 or k141_579_86 or k141_579_87 or (k141_1258_174 and k141_579_86) or (k141_579_86 and k141_579_87)

2. 4-aminobenzoate synthase, EC 4.1.3.38
   4-amino-4-deoxychorismate → 4-Aminobenzoate + H+ + Pyruvate  (cytosol)
   Genes: k141_1258_173 or k141_1258_174 or k141_579_86 or k141_739_2

3. Dihydropteroate synthase, EC 2.5.1.15
   4-Aminobenzoate + 6-hydroxymethyl-dihydropterin pyrophosphate → Dihydropteroate + Diphosphate  (cytosol)
   Genes: k141_1483_3 or k141_1982_294

4. Dihydrofolate synthase, EC 6.3.2.12, 6.3.2.17
   ATP + Dihydropteroate + L-Glutamate → ADP + 7,8-Dihydrofolate + H+ + Phosphate  (cytosol)
   Genes: k141_1896_2 or k141_230_35

5. Dihydrofolate reductase, EC 1.5.1.3
   7,8-Dihydrofolate + H+ + NADPH ⇌ NADP+ + 5,6,7,8-Tetrahydrofolate  (cytosol)
   Genes: k141_1483_3 or k141_1982_433 or k141_741_105 or k141_741_106

6. 1-deoxy-D-xylulose 5-phosphate synthase, EC 2.2.1.7
   Glyceraldehyde 3-phosphate + H+ + Pyruvate → CO2 + 1-deoxy-D-xylulose 5-phosphate  (cytosol)
   Genes: k141_1250_77 or k141_1330_50

7. 1-deoxy-D-xylulose reductoisomerase, EC 1.1.1.267
   1-deoxy-D-xylulose 5-phosphate + H+ + NADPH → 2-C-methyl-D-erythritol 4-phosphate + NADP+  (cytosol)
   Genes: k141_741_19

8. 2-C-methyl-D-erythritol 4-phosphate cytidylyltransferase, EC 2.7.7.60
   2-C-methyl-D-erythritol 4-phosphate + CTP + H+ → 4-(cytidine 5'-diphospho)-2-C-methyl-D-erythritol + Diphosphate  (cytosol)
   Genes: k141_1250_244 or k141_1250_280

9. 4-(cytidine 5'-diphospho)-2-C-methyl-D-erythritol kinase, EC 2.7.1.148
   4-(cytidine 5'-diphospho)-2-C-methyl-D-erythritol + ATP → 2-phospho-4-(cytidine 5'-diphospho)-2-C-methyl-D-erythritol + ADP + H+  (cytosol)
   Genes: k141_579_232 or k141_839_2

10. 2-C-methyl-D-erythritol 2,4-cyclodiphosphate synthase, EC 4.6.1.12
   2-phospho-4-(cytidine 5'-diphospho)-2-C-methyl-D-erythritol → 2-C-methyl-D-erythritol 2,4-cyclodiphosphate + CMP  (cytosol)
   Genes: k141_1250_280

11. 2C-methyl-D-erythritol 2,4 cyclodiphosphate dehydratase
   2-C-methyl-D-erythritol 2,4-cyclodiphosphate + NADH → 1-hydroxy-2-methyl-2-(E)-butenyl 4-diphosphate + H2O + NAD+  (cytosol)
   Genes: k141_1703_78

12. 1-hydroxy-2-methyl-2-(E)-butenyl 4-diphosphate reductase (dmpp), EC 1.17.1.2
   1-hydroxy-2-methyl-2-(E)-butenyl 4-diphosphate + H+ + NADH → Dimethylallyl diphosphate + H2O + NAD+  (cytosol)
   Genes: k141_1494_32

13. Dimethylallyltranstransferase, EC 2.5.1.1
   Dimethylallyl diphosphate + Isopentenyl diphosphate → Geranyl diphosphate + Diphosphate  (cytosol)
   Genes: k141_1241_10 or k141_741_124

14. Geranyltranstransferase, EC 2.5.1.10
   Geranyl diphosphate + Isopentenyl diphosphate → Farnesyl diphosphate + Diphosphate  (cytosol)
   Genes: k141_1241_10 or k141_1982_371 or k141_741_124

15. Octaprenyl pyrophosphate synthase, EC 2.5.1.90
   Farnesyl diphosphate + 5 Isopentenyl diphosphate → All-trans-Octaprenyl diphosphate + 5 Diphosphate  (cytosol)
   Genes: k141_1241_10

16. 1,4-dihydroxy-2-naphthoate octaprenyltransferase, EC 2.5.1.74
   1,4-Dihydroxy-2-naphthoate + H+ + All-trans-Octaprenyl diphosphate → 2-Demethylmenaquinol 8 + CO2 + Diphosphate  (cytosol)
   Genes: k141_741_9

17. S-adenosylmethione:2-demthylmenaquinole methyltransferase (menaquinone 8), EC 2.1.1.163
   2-Demethylmenaquinol 8 + S-Adenosyl-L-methionine → S-Adenosyl-L-homocysteine + H+ + Menaquinol 8  (cytosol)
   Genes: k141_563_132

18. Undecaprenyl diphosphate synthase, EC 2.5.1.31
   Farnesyl diphosphate + 8 Isopentenyl diphosphate + H+ → 8 Diphosphate + Undecaprenyl diphosphate  (cytosol)
   Genes: k141_1982_371 or (k141_1241_10 and k141_1982_371)

19. Isopentenyl-diphosphate D-isomerase, EC 5.3.3.2
   Isopentenyl diphosphate ⇌ Dimethylallyl diphosphate  (cytosol)
   Genes: k141_896_1

20. 1-hydroxy-2-methyl-2-(E)-butenyl 4-diphosphate reductase (ipdp), EC 1.17.1.2
   1-hydroxy-2-methyl-2-(E)-butenyl 4-diphosphate + H+ + NADH → H2O + Isopentenyl diphosphate + NAD+  (cytosol)
   Genes: k141_1494_32

21. Pyridoxine 5'-phosphate synthase
   1-deoxy-D-xylulose 5-phosphate + NAD+ + O-Phospho-4-hydroxy-L-threonine → CO2 + 2 H2O + H+ + NADH + Pyridoxine 5'-phosphate + Phosphate  (cytosol)
   Genes: k141_1494_69 or (k141_1250_249 and k141_1494_69)

22. Pyridoxine 5'-phosphate oxidase, EC 1.4.3.5
   O2 + Pyridoxine 5'-phosphate → Hydrogen peroxide + Pyridoxal 5'-phosphate  (cytosol)
   Genes: k141_1943_160

23. D-alanine transaminase
   D-Alanine + Pyridoxal 5'-phosphate → Pyridoxamine 5'-phosphate + Pyruvate  (cytosol)
   Genes: k141_579_345

24. Pyridoxamine 5'-phosphate oxidase, EC 1.4.3.5
   H2O + O2 + Pyridoxamine 5'-phosphate → Hydrogen peroxide + Ammonium + Pyridoxal 5'-phosphate  (cytosol)
   Genes: k141_1943_160

25. Alanine transaminase
   L-Alanine + Pyridoxal 5'-phosphate → Pyridoxamine 5'-phosphate + Pyruvate  (cytosol)
   Genes: k141_579_345

26. Pyridoxal 5-phosphate phosphatase, EC 3.1.3.74
   H2O + Pyridoxal 5'-phosphate → Phosphate + Pyridoxal  (cytosol)
   Genes: k141_1478_37

27. Pyridoxal 5-phosphate synthase, EC 4.3.3.6
   Glyceraldehyde 3-phosphate + L-Glutamine + D-Ribulose 5-phosphate ⇌ L-Glutamate + 3 H2O + H+ + Phosphate + Pyridoxal 5'-phosphate  (cytosol)
   Genes: k141_106_1

28. Glutamyl-tRNA synthetase, EC 6.1.1.17, 6.1.1.24
   ATP + L-Glutamate + TRNA (Glu) → AMP + L-Glutamyl-tRNA(Glu) + Diphosphate  (cytosol)
   Genes: k141_230_45 or k141_575_73

29. Glutamyl-tRNA reductase, EC 1.2.1.70
   L-Glutamyl-tRNA(Glu) + H+ + NADPH → L-Glutamate 1-semialdehyde + NADP+ + TRNA (Glu)  (cytosol)
   Genes: k141_1818_2

30. Glutamate-1-semialdehyde aminotransferase, EC 5.4.3.8
   L-Glutamate 1-semialdehyde ⇌ 5-Amino-4-oxopentanoate  (cytosol)
   Genes: k141_1526_1

31. Porphobilinogen synthase, EC 4.2.1.24
   2 5-Amino-4-oxopentanoate → 2 H2O + H+ + Porphobilinogen  (cytosol)
   Genes: k141_1479_2

32. Hydroxymethylbilane synthase, EC 2.5.1.61, 4.3.1.8
   H2O + 4 Porphobilinogen → Hydroxymethylbilane + 4 Ammonium  (cytosol)
   Genes: k141_1818_1

33. Uroporphyrinogen-III synthase, EC 4.2.1.75
   Hydroxymethylbilane → H2O + Uroporphyrinogen III  (cytosol)
   Genes: k141_1942_2

34. Uroporphyrinogen methyltransferase, EC 2.1.1.107
   2 S-Adenosyl-L-methionine + Uroporphyrinogen III → 2 S-Adenosyl-L-homocysteine + Dihydrosirohydrochlorin + H+  (cytosol)
   Genes: k141_1555_64 or k141_1942_2

35. Sirohydrochlorin dehydrogenase (NAD), EC 1.3.1.76
   Dihydrosirohydrochlorin + NAD+ → H+ + NADH + Sirohydrochlorin  (cytosol)
   Genes: k141_1555_64 or k141_1942_2

36. Sirohydrochlorin ferrochelatase, EC 4.99.1.4
   Fe2+ + Sirohydrochlorin → 3 H+ + Siroheme  (cytosol)
   Genes: k141_1555_64 or k141_1942_2

37. Uroporphyrinogen decarboxylase (uroporphyrinogen III), EC 4.1.1.37
   4 H+ + Uroporphyrinogen III → 4 CO2 + Coproporphyrinogen III  (cytosol)

38. Coproporphyrinogen oxidase (O2 required), EC 1.3.3.3
   Coproporphyrinogen III + 2 H+ + O2 → 2 CO2 + 2 H2O + Protoporphyrinogen IX  (cytosol)
   Genes: k141_1555_155 or k141_1795_4 or k141_603_1

39. Protoporphyrinogen oxidase (aerobic), EC 1.3.3.4
   1.5 O2 + Protoporphyrinogen IX → 3 H2O + Protoporphyrin  (cytosol)
   Genes: k141_1982_374

40. Ferrochelatase, EC 4.99.1.1
   Fe2+ + Protoporphyrin → 2 H+ + Protoheme  (cytosol)
   Genes: k141_1977_343

41. Oxygen Independent coproporphyrinogen-III oxidase, EC 1.3.98.3, 1.3.99.22
   2 S-Adenosyl-L-methionine + Coproporphyrinogen III → 2 CO2 + 2 5'-Deoxyadenosine + 2 L-Methionine + Protoporphyrinogen IX  (cytosol)
   Genes: k141_1330_39 or k141_1555_155

42. 5'-deoxyadenosine nuclosidase
   5'-Deoxyadenosine + H2O → 5'-deoxyribose + Adenine  (cytosol)

43. GSEALD
   L-Glutamate 1-semialdehyde + H2O + NADP+ → L-Glutamate + 2 H+ + NADPH  (cytosol)

44. O-Phospho-4-hydroxy-L-threonine:2-oxoglutarate aminotransferase, EC 2.6.1.52
   L-Glutamate + 2-Oxo-3-hydroxy-4-phosphobutanoate ⇌ 2-Oxoglutarate + O-Phospho-4-hydroxy-L-threonine  (cytosol)
   Genes: k141_1977_279

45. 2-oxoglutarate decarboxylase, EC 4.1.1.71
   2-Oxoglutarate + H+ + Thiamine diphosphate → CO2 + Succinate semialdehyde-thiamin diphosphate anion  (cytosol)
   Genes: k141_1478_39

46. 2-succinyl-6-hydroxy-2,4-cyclohexadiene 1-carboxylate synthase
   Isochorismate + Succinate semialdehyde-thiamin diphosphate anion → 2-Succinyl-6-hydroxy-2,4-cyclohexadiene-1-carboxylate + Pyruvate + Thiamine diphosphate  (cytosol)
   Genes: k141_1478_39

47. O-succinylbenzoate-CoA synthase, EC 4.2.1.113
   2-Succinyl-6-hydroxy-2,4-cyclohexadiene-1-carboxylate → H2O + O-Succinylbenzoate  (cytosol)

48. O-succinylbenzoate-CoA ligase, EC 6.2.1.26
   ATP + CoA + O-Succinylbenzoate → AMP + Diphosphate + O-Succinylbenzoyl-CoA  (cytosol)
   Genes: k141_83_333

49. 1,4-dihydroxy-2-napthoyl-CoA synthase
   H+ + O-Succinylbenzoyl-CoA → 1,4-dihydroxy-2-napthoyl-CoA + H2O  (cytosol)
   Genes: k141_1478_40

50. 1,4-dihydroxy-2-napthoyl-CoA thioesterase
   1,4-dihydroxy-2-napthoyl-CoA + H2O → CoA + 1,4-Dihydroxy-2-naphthoate + H+  (cytosol)
   Genes: k141_1478_37

51. Naphthoate synthase, EC 4.1.3.36
   O-Succinylbenzoyl-CoA → CoA + 1,4-Dihydroxy-2-naphthoate  (cytosol)
   Genes: k141_1478_40

52. Thiamin pyrophosphatase, EC 3.6.1.-, 3.6.1.15
   H2O + Thiamine diphosphate → H+ + Phosphate + Thiamin monophosphate  (cytosol)
   Genes: k141_1241_149

53. Thiamine-phosphate kinase, EC 2.7.4.16
   ATP + Thiamin monophosphate → ADP + Thiamine diphosphate  (cytosol)
   Genes: k141_1256_73

54. Acidphosphatase, EC 3.1.3.2
   2 H2O + Thiamine diphosphate → H+ + 2 Phosphate + Thiamin  (cytosol)

55. 2-succinyl-5-enolpyruvyl-6-hydroxy-3-cyclohexene-1-carboxylate synthase, EC 2.2.1.9
   2-Oxoglutarate + H+ + Isochorismate → 2-succinyl-5-enolpyruvyl-6-hydroxy-3-cyclohexene-1-carboxylate + CO2  (cytosol)
   Genes: k141_1478_39

56. 2-succinyl-6-hydroxy-2,4-cyclohexadiene 1-carboxylate synthase, EC 4.2.99.20
   2-succinyl-5-enolpyruvyl-6-hydroxy-3-cyclohexene-1-carboxylate → 2-Succinyl-6-hydroxy-2,4-cyclohexadiene-1-carboxylate + Pyruvate  (cytosol)
   Genes: k141_1246_1 or k141_1478_39

57. 4-Hydroxy-L-threonine synthase, EC 4.2.3.1
   H2O + O-Phospho-4-hydroxy-L-threonine → 4-Hydroxy-L-threonine + Phosphate  (cytosol)
   Genes: k141_1555_8

58. 4-Hydroxy-L-threonine kinase, EC 2.7.1
   4-Hydroxy-L-threonine + ATP → ADP + H+ + O-Phospho-4-hydroxy-L-threonine  (cytosol)

59. Pyridoxine 5-phosphate phosphatase, EC 3.1.3.74
   H2O + Pyridoxine 5'-phosphate → Phosphate + Pyridoxine  (cytosol)
   Genes: k141_1478_37

60. Pyridoxine kinase, EC 2.7.1.35
   ATP + Pyridoxine → ADP + H+ + Pyridoxine 5'-phosphate  (cytosol)
   Genes: k141_1010_83

61. Thiazole phosphate synthesis
   ATP + L-Cysteine + 1-deoxy-D-xylulose 5-phosphate + L-Tyrosine → 4-Hydroxy-benzyl alcohol + 4-Methyl-5-(2-phosphoethyl)-thiazole + L-Alanine + AMP + CO2 + H2O + H+ + Diphosphate  (cytosol)
   Genes: k141_116_1 or k141_1385_21 or k141_1982_71 or k141_579_257 or k141_579_260 or (k141_116_1 and k141_579_257) or (k141_116_1 and k141_579_260) or (k141_1982_71 and k141_579_257) or (k141_579_257 and k141_579_258 and k141_579_260) or (k141_116_1 and k141_579_257 and k141_579_258 and k141_579_260) or (k141_116_1 and k141_579_257 and k141_579_258 and k141_579_260 and k141_579_262)

62. Thiamine-phosphate diphosphorylase, EC 2.5.1.3
   2-Methyl-4-amino-5-hydroxymethylpyrimidine diphosphate + 4-Methyl-5-(2-phosphoethyl)-thiazole + H+ → Diphosphate + Thiamin monophosphate  (cytosol)
   Genes: k141_1258_147 or k141_579_261

63. 8-amino-7-oxononanoate synthase, EC 2.3.1.47
   L-Alanine + H+ + Pimeloyl-CoA ⇌ 8-Amino-7-oxononanoate + CO2 + CoA  (cytosol)
   Genes: k141_1258_28 or k141_1330_15 or k141_1330_99 or (k141_1258_28 and k141_1811_2)

64. Adenosylmethionine-8-amino-7-oxononanoate transaminase, EC 2.6.1.62
   8-Amino-7-oxononanoate + S-Adenosyl-L-methionine ⇌ S-Adenosyl-4-methylthio-2-oxobutanoate + 7,8-Diaminononanoate  (cytosol)
   Genes: k141_1330_98

65. Dethiobiotin synthase, EC 6.3.3.3
   ATP + CO2 + 7,8-Diaminononanoate → ADP + Dethiobiotin + 3 H+ + Phosphate  (cytosol)
   Genes: k141_1330_102

66. Biotin synthase (ala-L producing)
   L-Cysteine + Dethiobiotin ⇌ L-Alanine + Biotin + 2 H+  (cytosol)
   Genes: k141_1330_98

67. Biotin synthase, EC 2.8.1.6
   Dethiobiotin + 2 Sulfur ⇌ Biotin + Hydrogen sulfide  (cytosol)
   Genes: k141_1330_98 or k141_1385_22 or k141_1901_3 or k141_967_1

68. Biotin synthase, EC 2.8.1.6
   S-Adenosyl-L-methionine + Dethiobiotin + Sulfur → Biotin + 5'-Deoxyadenosine + H+ + L-Methionine  (cytosol)
   Genes: k141_1330_98 or k141_1901_3

69. DTBTST
   2 S-Adenosyl-L-methionine + Dethiobiotin + Sulfur → Biotin + 2 5'-Deoxyadenosine + 2 L-Methionine  (cytosol)
   Genes: k141_1330_98

70. Adenosyl cobinamide kinase, EC 2.7.1.156
   Adenosyl cobinamide + ATP → Adenosyl cobinamide phosphate + ADP + H+  (cytosol)
   Genes: k141_32_2 or k141_741_172

71. 4-amino-2-methyl-5-phosphomethylpyrimidine synthetase
   5-amino-1-(5-phospho-D-ribosyl)imidazole + H2O + NAD+ → 4-Amino-2-methyl-5-phosphomethylpyrimidine + 2 Formate + 3 H+ + NADH  (cytosol)
   Genes: k141_579_259

72. Phosphomethylpyrimidine kinase, EC 2.7.4.7
   4-Amino-2-methyl-5-phosphomethylpyrimidine + ATP → 2-Methyl-4-amino-5-hydroxymethylpyrimidine diphosphate + ADP  (cytosol)
   Genes: k141_1010_83 or k141_1258_147 or k141_1968_3

73. Aspartate 1-decarboxylase, EC 4.1.1.11, 4.1.1.15
   L-Aspartate + H+ → Beta-Alanine + CO2  (cytosol)
   Genes: k141_325_2 or k141_563_79

74. Pantothenate synthase, EC 6.3.2.1
   Beta-Alanine + ATP + (R)-Pantoate → AMP + H+ + (R)-Pantothenate + Diphosphate  (cytosol)
   Genes: k141_563_80

75. L-aspartate oxidase
   L-Aspartate + Ubiquinone-8 → H+ + Iminoaspartate + Ubiquinol-8  (cytosol)
   Genes: k141_1241_99

76. Quinolinate synthase, EC 2.5.1.72
   Dihydroxyacetone phosphate + Iminoaspartate → 2 H2O + Phosphate + Quinolinate  (cytosol)
   Genes: k141_1241_137

77. Nicotinate-nucleotide diphosphorylase (carboxylating), EC 2.4.2.19
   2 H+ + 5-Phospho-alpha-D-ribose 1-diphosphate + Quinolinate → CO2 + Nicotinate D-ribonucleotide + Diphosphate  (cytosol)
   Genes: k141_915_20

78. L-aspartate oxidase
   L-Aspartate + Menaquinone 8 → H+ + Iminoaspartate + Menaquinol 8  (cytosol)
   Genes: k141_1241_99

79. L-aspartate oxidase, EC 1.5.99
   L-Aspartate + Fumarate → H+ + Iminoaspartate + Succinate  (cytosol)
   Genes: k141_1241_99

80. L-aspartate oxidase, EC 1.4.3.16
   L-Aspartate + O2 → Hydrogen peroxide + H+ + Iminoaspartate  (cytosol)
   Genes: k141_1241_99

81. 6-carboxyhexanoate-CoA ligase, EC 6.2.1.14
   ATP + CoA + Pimelate → AMP + Pimeloyl-CoA + Diphosphate  (cytosol)
   Genes: k141_1811_1

82. 3,4-Dihydroxy-2-butanone-4-phosphate synthase, EC 4.1.99.12
   D-Ribulose 5-phosphate → 3,4-dihydroxy-2-butanone 4-phosphate + Formate  (cytosol)
   Genes: k141_1495_7 or k141_351_2

83. Riboflavin synthase, EC 2.5.1.78, 2.5.1.9
   4-(1-D-Ribitylamino)-5-aminouracil + 3,4-dihydroxy-2-butanone 4-phosphate → 6,7-Dimethyl-8-(1-D-ribityl)lumazine + 2 H2O + Phosphate  (cytosol)
   Genes: k141_230_52 or k141_351_1 or k141_351_3 or k141_563_101 or (k141_230_52 and k141_351_3) or (k141_351_1 and k141_351_3)

84. Riboflavin synthase, EC 2.5.1.9
   2 6,7-Dimethyl-8-(1-D-ribityl)lumazine → 4-(1-D-Ribitylamino)-5-aminouracil + Riboflavin C17H20N4O6  (cytosol)
   Genes: k141_230_52 or k141_351_3 or (k141_230_52 and k141_351_3) or (k141_351_1 and k141_351_3)

85. Riboflavin kinase, EC 2.7.1.26
   ATP + Riboflavin C17H20N4O6 → ADP + FMN C17H19N4O9P + H+  (cytosol)
   Genes: k141_1703_93

86. FMN adenylyltransferase, EC 2.7.7.2
   ATP + FMN C17H19N4O9P + H+ → FAD + Diphosphate  (cytosol)
   Genes: k141_1703_93

87. FMN reductase, EC 1.5.1.-, 1.5.1.38, 1.5.1.39
   FMN C17H19N4O9P + H+ + NADPH → Reduced FMN + NADP+  (cytosol)
   Genes: k141_1132_2 or k141_1330_55 or k141_579_71

88. 2 3 dihydroxybenzoylserine hydrolase
   2,3-dihydroxybenzoylserine + H2O → 2,3-Dihydroxybenzoate + L-Serine  (cytosol)

89. 2,3-dihydro-2,3-dihydroxybenzoate dehydrogenase, EC 1.3.1.28
   2,3-Dihydro-2,3-dihydroxybenzoate + NAD+ ⇌ 2,3-Dihydroxybenzoate + H+ + NADH  (cytosol)
   Genes: k141_1982_433

90. 1-Deoxy-D-xylulose kinase, EC 2.7.1
   ATP + 1-deoxy-D-xylulose → ADP + 1-deoxy-D-xylulose 5-phosphate + H+  (cytosol)
   Genes: k141_1258_145 or k141_1438_9

91. Erythrose 4-phosphate dehydrogenase, EC 1.2.1.72
   D-Erythrose 4-phosphate + H2O + NAD+ ⇌ 4-Phospho-D-erythronate + 2 H+ + NADH  (cytosol)
   Genes: k141_563_91 or k141_680_1

92. Erythronate 4-phosphate (4per) dehydrogenase, EC 1.1.1.290
   4-Phospho-D-erythronate + NAD+ ⇌ H+ + NADH + 2-Oxo-3-hydroxy-4-phosphobutanoate  (cytosol)
   Genes: k141_1849_2 or k141_1982_13

93. GDP diphosphokinase, EC 2.7.6.5
   ATP + GDP → AMP + H+ + Guanosine 3',5'-bis(diphosphate)  (cytosol)
   Genes: k141_1250_148 or k141_579_297

94. Guanosine-3',5'-bis(diphosphate) 3'-diphosphatase, EC 3.1.7.2
   H2O + Guanosine 3',5'-bis(diphosphate) → GDP + Diphosphate  (cytosol)
   Genes: k141_1250_148 or k141_1494_38

95. Glutathione oxidoreductase, EC 1.8.1.7
   Oxidized glutathione + H+ + NADPH ⇌ 2 Reduced glutathione + NADP+  (cytosol)
   Genes: k141_1703_52 or k141_1746_3

96. Formaldehyde glutathione ligase (spontaneous), EC 4.4.1.22
   Formaldehyde + Reduced glutathione ⇌ Hydroxymethylglutathione  (cytosol)
   Genes: none (spontaneous)

97. Formaldehyde dehydrogenase, EC 1.1.1.284
   Hydroxymethylglutathione + NAD+ ⇌ S-Formylglutathione + H+ + NADH  (cytosol)
   Genes: k141_1010_20 or k141_1982_237

98. S-Formylglutathione hydralase, EC 3.1.2.12
   S-Formylglutathione + H2O → Formate + Reduced glutathione + H+  (cytosol)
   Genes: k141_1448_83

99. Glutathione hydralase (periplasmic), EC 3.4.19.13
   Reduced glutathione + H2O → Cys Gly + L-Glutamate  (periplasm)

100. GTP cyclohydrolase I, EC 3.5.4.16
   GTP + H2O → 2-Amino-4-hydroxy-6-(erythro-1,2,3-trihydroxypropyl)dihydropteridine triphosphate + Formate + H+  (cytosol)
   Genes: k141_1250_236 or k141_1877_1

101. Dihydroneopterin triphosphate pyrophosphatase, EC 3.6.1.67
   2-Amino-4-hydroxy-6-(erythro-1,2,3-trihydroxypropyl)dihydropteridine triphosphate + H2O → Dihydroneopterin monophosphate + H+ + Diphosphate  (cytosol)
   Genes: k141_1385_11 or k141_1977_263 or k141_632_1 or k141_83_254

102. Dihydroneopterin monophosphate dephosphorylase, EC 3.6.1.-
   Dihydroneopterin monophosphate + H2O → Dihydroneopterin + Phosphate  (cytosol)
   Genes: k141_1385_11 or k141_1977_263 or k141_632_1

103. Dihydroneopterin aldolase reversible, EC 4.1.2.25
   Dihydroneopterin ⇌ 6-hydroxymethyl dihydropterin + Glycolaldehyde  (cytosol)
   Genes: k141_1943_92

104. 6-hydroxymethyl-dihydropterin pyrophosphokinase, EC 2.7.6.3
   6-hydroxymethyl dihydropterin + ATP → 6-hydroxymethyl-dihydropterin pyrophosphate + AMP + H+  (cytosol)
   Genes: k141_1241_72 or k141_1483_2 or k141_1483_3

105. GTP cyclohydrolase II (25drapp), EC 3.5.4.25
   GTP + 3 H2O → 2,5-Diamino-6-(ribosylamino)-4-(3H)-pyrimidinone 5'-phosphate + Formate + 2 H+ + Diphosphate  (cytosol)
   Genes: k141_1495_7 or k141_351_2

106. Diaminohydroxyphosphoribosylaminopryrimidine deaminase (25drapp), EC 3.5.4.26
   2,5-Diamino-6-(ribosylamino)-4-(3H)-pyrimidinone 5'-phosphate + H2O + H+ → 5-Amino-6-(5'-phosphoribosylamino)uracil + Ammonium  (cytosol)
   Genes: k141_1982_373

107. 5-amino-6-(5-phosphoribosylamino)uracil reductase, EC 1.1.1.193
   5-Amino-6-(5'-phosphoribosylamino)uracil + H+ + NADPH → 5-Amino-6-(5'-phosphoribitylamino)uracil + NADP+  (cytosol)
   Genes: k141_1982_373

108. Pyrimidine phosphatase, EC 3.1.3.-, 3.1.3.104
   5-Amino-6-(5'-phosphoribitylamino)uracil + H2O → 4-(1-D-Ribitylamino)-5-aminouracil + Phosphate  (cytosol)
   Genes: k141_1250_29 or (k141_230_52 and k141_351_3)

109. GTP diphosphokinase, EC 2.7.6.5
   ATP + GTP → AMP + Guanosine 3'-diphosphate 5'-triphosphate + H+  (cytosol)
   Genes: k141_1250_148 or k141_579_297

110. Guanosine 3'-diphosphate 5'-triphosphate 3'-diphosphatase, EC 3.1.7.2
   Guanosine 3'-diphosphate 5'-triphosphate + H2O → GTP + Diphosphate  (cytosol)
   Genes: k141_1250_148 or k141_1494_38

111. Guanosine-5'-triphosphate,3'-diphosphate diphosphatase, EC 3.6.1.11, 3.6.1.40
   Guanosine 3'-diphosphate 5'-triphosphate + H2O → H+ + Phosphate + Guanosine 3',5'-bis(diphosphate)  (cytosol)
   Genes: k141_1929_1

112. Hydroxyethylthiazole kinase, EC 2.7.1.50
   4-Methyl-5-(2-hydroxyethyl)-thiazole + ATP → 4-Methyl-5-(2-phosphoethyl)-thiazole + ADP + H+  (cytosol)
   Genes: k141_1385_21 or k141_579_261

113. Hydroxymethylpyrimidine kinase (ATP), EC 2.7.1.49
   4-Amino-5-hydroxymethyl-2-methylpyrimidine + ATP → 4-Amino-2-methyl-5-phosphomethylpyrimidine + ADP + H+  (cytosol)
   Genes: k141_1258_147 or k141_1968_3

114. Isochorismate synthase, EC 5.4.4.2
   Chorismate ⇌ Isochorismate  (cytosol)
   Genes: k141_1478_38 or k141_1478_39

115. Isochorismatase, EC 3.3.2.1
   H2O + Isochorismate → 2,3-Dihydro-2,3-dihydroxybenzoate + Pyruvate  (cytosol)

116. Lipoate-ATP adenylate transferase, EC 2.7.7.63, 6.3.1.20
   ATP + Lipoate + H+ → Lipoyl-AMP + Diphosphate  (cytosol)
   Genes: k141_1752_31

117. Lipoyl-adenylate protein ligase
   Lipoyl-AMP → AMP + Lipoate (protein bound)  (cytosol)
   Genes: k141_1752_31

118. 3-methyl-2-oxobutanoate hydroxymethyltransferase, EC 2.1.2.11
   3-Methyl-2-oxobutanoate + H2O + 5,10-Methylenetetrahydrofolate → 2-Dehydropantoate + 5,6,7,8-Tetrahydrofolate  (cytosol)
   Genes: k141_579_295 or k141_645_2

119. 2-dehydropantoate 2-reductase, EC 1.1.1.169
   2-Dehydropantoate + H+ + NADPH → NADP+ + (R)-Pantoate  (cytosol)
   Genes: k141_741_140

120. NAD diphosphatase, EC 3.6.1.22, 3.6.1.9
   H2O + NAD+ → AMP + 2 H+ + NMN  (cytosol)
   Genes: k141_1258_3 or k141_915_2

121. Nicotinamide-nucleotide adenylyltransferase, EC 2.7.7.1, 2.7.7.18
   ATP + H+ + NMN → NAD+ + Diphosphate  (cytosol)
   Genes: k141_1919_4 or k141_741_11

122. Nicotinamide-nucleotide amidase, EC 3.5.1.42
   H2O + NMN → Ammonium + Nicotinate D-ribonucleotide  (cytosol)
   Genes: k141_1778_24

123. NAD kinase, EC 2.7.1.23
   ATP + NAD+ → ADP + H+ + NADP+  (cytosol)
   Genes: k141_1250_250

124. NAD nucleosidase, EC 3.2.2.5, 3.2.2.6, 3.5.1.-
   H2O + NAD+ → ADPribose + H+ + Nicotinamide  (cytosol)

125. Nicotinamidase, EC 3.5.1.19
   H2O + Nicotinamide → Nicotinate + Ammonium  (cytosol)
   Genes: k141_1555_42 or k141_1661_2

126. Nicotinic acid mononucleotide pyrophosphorylase, EC 6.3.4.21
   ATP + H2O + Nicotinate + 5-Phospho-alpha-D-ribose 1-diphosphate → ADP + Nicotinate D-ribonucleotide + Phosphate + Diphosphate  (cytosol)
   Genes: k141_2026_10

127. NAD synthase (nh3), EC 6.3.1.5, 6.3.5.1
   ATP + Deamino-NAD+ + Ammonium → AMP + H+ + NAD+ + Diphosphate  (cytosol)
   Genes: k141_1685_33

128. PDBL_3
   Dihydroxyacetone phosphate + L-Glutamine + D-Ribulose 5-phosphate → L-Glutamate + 3 H2O + H+ + Phosphate + Pyridoxal 5'-phosphate  (cytosol)
   Genes: k141_106_1

129. PDBL_4
   Dihydroxyacetone phosphate + L-Glutamine + Alpha-D-Ribose 5-phosphate → L-Glutamate + 3 H2O + H+ + Phosphate + Pyridoxal 5'-phosphate  (cytosol)
   Genes: k141_106_1

130. Phosphopantothenate-cysteine ligase, EC 6.3.2.5
   D-4'-Phosphopantothenate + CTP + L-Cysteine → N-((R)-4-Phosphopantothenoyl)-L-cysteine + CMP + H+ + Diphosphate  (cytosol)
   Genes: k141_1330_6

131. Phosphopantothenoylcysteine decarboxylase, EC 4.1.1.36
   N-((R)-4-Phosphopantothenoyl)-L-cysteine + H+ → CO2 + Pantetheine 4'-phosphate  (cytosol)
   Genes: k141_1330_6

132. Pantetheine-phosphate adenylyltransferase, EC 2.7.7.3
   ATP + H+ + Pantetheine 4'-phosphate → Dephospho-CoA + Diphosphate  (cytosol)
   Genes: k141_83_126

133. Dephospho-CoA kinase, EC 2.7.1.24
   ATP + Dephospho-CoA → ADP + CoA + H+  (cytosol)
   Genes: k141_815_89

134. Pyridoxamine kinase, EC 2.7.1.35
   ATP + Pyridoxamine → ADP + H+ + Pyridoxamine 5'-phosphate  (cytosol)
   Genes: k141_1010_83

135. L threonine phosphate decarboxylase, EC 4.1.1.81
   H+ + L-Threonine O-3-phosphate → D-1-Aminopropan-2-ol O-phosphate + CO2  (cytosol)
   Genes: k141_1685_36 or k141_1982_24

136. Tyrosine lyase, EC 4.1.99.19
   S-Adenosyl-L-methionine + NADPH + L-Tyrosine → P-Cresol + 5'-Deoxyadenosine + Dehydroglycine + H+ + L-Methionine + NADP+  (cytosol)
   Genes: k141_579_260

Genes: k141_1555_8, k141_1258_173, k141_1258_174, k141_579_86, k141_739_2, k141_579_87, k141_32_2, k141_741_172, k141_579_345, k141_1330_98, k141_563_132, k141_579_259, k141_1258_28, k141_1330_15, k141_1330_99, k141_1811_2, k141_1982_373, k141_325_2, k141_563_79, k141_1241_99, k141_1385_22, k141_1901_3, k141_967_1, k141_579_232, k141_839_2, k141_1811_1, k141_1555_155, k141_1795_4, k141_603_1, k141_1330_39, k141_1495_7, k141_351_2, k141_1330_102, k141_1982_433, k141_1483_3, k141_741_105, k141_741_106, k141_1896_2, k141_230_35, k141_741_9, k141_1478_40, k141_1478_37, k141_1943_92, k141_1982_294, k141_1241_10, k141_741_124, k141_1494_32, k141_1385_11, k141_1977_263, k141_632_1, k141_83_254, k141_815_89, k141_741_140, k141_741_19, k141_1250_77, k141_1330_50, k141_1258_145, k141_1438_9, k141_563_91, k141_680_1, k141_1010_20, k141_1982_237, k141_1977_343, k141_1703_93, k141_1132_2, k141_1330_55, k141_579_71, k141_1526_1, k141_1250_148, k141_579_297, k141_1494_38, k141_1818_2, k141_230_45, k141_575_73, k141_1982_371, k141_1703_52, k141_1746_3, k141_1250_236, k141_1877_1, k141_1929_1, k141_1385_21, k141_579_261, k141_1818_1, k141_1258_147, k141_1968_3, k141_1241_72, k141_1483_2, k141_1478_38, k141_1478_39, k141_896_1, k141_1752_31, k141_1703_78, k141_1250_280, k141_1250_244, k141_579_295, k141_645_2, k141_1258_3, k141_915_2, k141_1250_250, k141_1685_33, k141_2026_10, k141_1919_4, k141_741_11, k141_1778_24, k141_1555_42, k141_1661_2, k141_915_20, k141_1977_279, k141_563_80, k141_106_1, k141_1943_160, k141_1494_69, k141_1250_249, k141_1849_2, k141_1982_13, k141_1250_29, k141_230_52, k141_351_3, k141_1010_83, k141_1479_2, k141_1330_6, k141_1982_374, k141_83_126, k141_1241_137, k141_351_1, k141_563_101, k141_1448_83, k141_1246_1, k141_1555_64, k141_1942_2, k141_83_333, k141_1241_149, k141_1685_36, k141_1982_24, k141_116_1, k141_1982_71, k141_579_257, k141_579_260, k141_579_258, k141_579_262, k141_1256_73

Subsystem: Cofactor and Prosthetic Group Biosynthesis